inosine-5'-phosphate biosynthesis III in an organism or community that the file does not name
Subsystem of Generated by homology with MetaCyc database (JunGeng/Microbiota-D3), a genome-scale metabolic model of an organism or community that the file does not name. It holds 4 reactions and 5 genes.

reaction | equation | compartment | EC | gene rule | PMID
inosine monophosphate cyclohydrolase;IMP cyclohydrolase | IMP + H2O <-> 5-formamido-1-(5-phospho-D-ribosyl)-imidazole-4-carboxamide | system | 3.5.4.10 | WP_076632163.1 | -
N5-carboxyaminoimidazole ribonucleotide mutase | N5-carboxyaminoimidazole ribonucleotide -> 5-amino-1-(5-phospho-D-ribosyl)imidazole-4-carboxylate | system | 5.4.99.18 | WP_016264836.1 | 8117684
phosphoribosylaminoimidazole-succinocarboxamide synthase;phosphoribosylamidoimidazole-succinocarboxamide synthetase | ATP + L-aspartate + 5-amino-1-(5-phospho-D-ribosyl)imidazole-4-carboxylate -> ADP + 5'-phosphoribosyl-4-(N-succinocarboxamide)-5-aminoimidazole + H+ + phosphate | system | 6.3.2.6 | WP_011374364.1 | -
adenylosuccinate lyase;SAICAR lyase;5'-phosphoribosyl-4-(N-succinocarboxamide)-5-aminoimidazole lyase | 5'-phosphoribosyl-4-(N-succinocarboxamide)-5-aminoimidazole <-> 5-amino-1-(5-phospho-D-ribosyl)imidazole-4-carboxamide + fumarate | system | 4.3.2.2 | WP_016265578.1 or WP_076981375.1 | -